One subsystem of AGORA2 Staphylococcus aureus M1229, a genome-scale metabolic model of Staphylococcus aureus M1229, version 2.01: 10 reactions and 8 genes.

1. NAD Kinase, EC 2.7.1.23
   ATP + NAD+ => ADP + H+ + NADP+  (cytosol)
   Genes: U7A_RS04475
   Rhea 18632; KEGG R00104; MetaNetX MNXR101882

2. NAD kinase (dTTP), EC 2.7.1.23
   dTTP + NAD+ => dTDP + H+ + NADP+  (cytosol)
   Genes: U7A_RS04475
   MetaNetX MNXR94325

3. Purine-Nucleoside Phosphorylase, EC 2.4.2.-, 2.4.2.1
   phosphate + N-Ribosylnicotinamide <=> H+ + Nicotinamide + alpha-D-Ribose 1-phosphate  (cytosol)
   Genes: U7A_RS10205 or U7A_RS13650
   KEGG R02294; MetaNetX MNXR103048

4. nicotinamidase, EC 3.5.1.19
   H2O + Nicotinamide => Nicotinate + Ammonium  (cytosol)
   Genes: U7A_RS09210
   MetaNetX MNXR83458

5. NAPRTase, EC 2.4.2.11
   H+ + Nicotinate + 5-Phospho-alpha-D-ribose 1-diphosphate => Nicotinate D-ribonucleotide + Diphosphate  (cytosol)
   Genes: U7A_RS09185
   MetaNetX MNXR101910

6. Nicotinate-Nucleotide Adenylyltransferase, EC 2.7.7.1, 2.7.7.18
   ATP + H+ + Nicotinate D-ribonucleotide => Deamino-NAD+ + Diphosphate  (cytosol)
   Genes: 1158478.3.686_4.peg
   Rhea 22863; KEGG R03005; MetaNetX MNXR101978

7. NAD synthase (nh3), EC 6.3.1.5, 6.3.5.1
   ATP + Deamino-NAD+ + Ammonium => AMP + H+ + NAD+ + Diphosphate  (cytosol)
   Genes: 1158478.3.1021.peg
   Rhea 21191; KEGG R00189; MetaNetX MNXR101897

8. Nicotinate-nucleotide dimethylbenzimidazole phosphoribosyltransferase, EC 2.4.2.21
   5,6-Dimethylbenzimidazole + Nicotinate D-ribonucleotide => N1-(5-Phospho-alpha-D-ribosyl)-5,6-dimethylbenzimidazole + H+ + Nicotinate  (cytosol)
   MetaNetX MNXR3837

9. nucleotide phosphatase, EC 2.4.2.1
   H+ + Nicotinate + alpha-D-Ribose 1-phosphate <=> Nicotinate D-ribonucleoside + phosphate  (cytosol)
   Genes: U7A_RS10205 or U7A_RS13650
   MetaNetX MNXR3856

10. Nicotinate D-Ribonucleotide Phosphohydrolase, EC 3.1.3.-, 3.1.3.5
   H2O + Nicotinate D-ribonucleotide => Nicotinate D-ribonucleoside + phosphate  (cytosol)
   Genes: U7A_RS13150
   Rhea 30938; KEGG R03346; MetaNetX MNXR102027

Genes: U7A_RS04475, 1158478.3.1021.peg, U7A_RS09185, U7A_RS09210, 1158478.3.686_4.peg, U7A_RS10205, U7A_RS13650, U7A_RS13150

Subsystem: NAD metabolism